Pantoea_sp_OXWO6B1 (RamanLab/Metabolic-Modelling-of-the-ISS-Microbiome): Reactions with no subsystem
Organism: Pantoea sp. OXWO6B1
107 reactions and 5 genes.

- H2O + Gly-Phe ⇌ Glycine + L-Phenylalanine in the cytosol. Gly-Phe aminopeptidase (EC 3.4.11.2), encoded by A6A26_22695.
- H2O + L-alanylglycine ⇌ Glycine + L-Alanine in the cytosol. aminopeptidase (EC 3.4.13.18), encoded by A6A26_22695.
- H2O + Gly-Tyr ⇌ Glycine + L-Tyrosine in the cytosol. Gly-Try aminopeptidase (EC 3.4.11.2), encoded by A6A26_22695.
- H2O + Gly-Gln ⇌ Glycine + L-Glutamine in the cytosol. aminopeptidase (EC 3.4.13.18), encoded by A6A26_22695.
- H2O + Gly-Cys ⇌ Glycine + L-Cysteine in the cytosol. Gly-Cys aminopeptidase (EC 3.4.11.2), encoded by A6A26_22695.
- H2O + Gly-Leu ⇌ Glycine + L-Leucine in the cytosol. Gly-Leu aminopeptidase (EC 3.4.11.2), encoded by A6A26_22695.
- H2O + Gly-Met ⇌ Glycine + L-Methionine in the cytosol. aminopeptidase (EC 3.4.13.18), encoded by A6A26_22695.
- H2O + gly-asn-L ⇌ Glycine + L-Asparagine in the cytosol. methionyl aminopeptidase, encoded by A6A26_22695.
- Glycine + NADH + Acetate + 2 H+ → H2O + L-Threonine + NAD in the cytosol. Threonine dehydrogenase, no gene assigned.
- H2O + ala-L-Thr-L ⇌ L-Alanine + L-Threonine in the cytosol. methionyl aminopeptidase, encoded by A6A26_22695.
- H2O + Ala-Gln ⇌ L-Alanine + L-Glutamine in the cytosol. aminopeptidase (EC 3.4.13.18), encoded by A6A26_22695.
- H2O + ala-L-glu-L ⇌ L-Glutamate + L-Alanine in the cytosol. methionyl aminopeptidase, encoded by A6A26_22695.
- PPi + Hydrogenobyrinate diamide + 2 L-Glutamate + H+ + 2 ADP → H2O + 2 L-Glutamine + 2 ATP + Hydrogenobyrinate in the cytosol. Hydrogenobyrinate  <=> Hydrogenobyrinate a,c diamide, no gene assigned.
- 0.00309647 FAD + 40.1102 ATP + 0.246697 L-Arginine + 0.0320248 dCTP + 0.00309647 CoA + 0.0792636 L-Histidine + 0.0908319 UTP + RNA transcription + 0.00309647 Menaquinone 8 + 0.00309647 NAD + 0.00309647 Heme + 0.00309647 Mg + 0.010648 Dianteisoheptadecanoylphosphatidylglycerol + 0.154519 L-Phenylalanine + 0.010648 Isoheptadecanoylcardiolipin (B. subtilis) + 0.0320248 dGTP + 0.135407 GTP + 0.352233 L-Valine + 0.010648 Anteisoheptadecanoylcardiolipin (B. subtilis) + 0.010648 phosphatidylethanolamine dioctadecanoyl + 0.00309647 GSH + 0.00309647 Riboflavin + 0.0250106 core oligosaccharide lipid A + 0.010648 Dianteisoheptadecanoylphosphatidylethanolamine + 0.0250106 Bactoprenyl diphosphate + 0.184355 L-Proline + 0.00309647 Mn2+ + 0.00309647 5-Methyltetrahydrofolate + 0.00309647 ACP + 0.219088 L-Glutamate + 35.5403 H2O + 0.179456 L-Serine + 0.0841036 CTP + 0.00309647 Fe2+ + Protein biosynthesis + 0.00309647 Sulfate + 0.00309647 Spermidine + 0.0761465 L-Cysteine + 0.120677 L-Tyrosine + 0.285438 L-Lysine + 0.00309647 Calomide + 0.010648 Diisoheptadecanoylphosphatidylglycerol + 0.00309647 Ubiquinone-8 + 0.50987 Glycine + 0.00309647 10-Formyltetrahydrofolate + 0.219088 L-Glutamine + 0.00309647 Co2+ + 0.200831 L-Aspartate + 0.0472019 L-Tryptophan + 0.00309647 fe3 + 0.0250106 Peptidoglycan polymer (n subunits) + 0.00309647 TPP + 0.211073 L-Threonine + 0.00309647 Putrescine + 0.00309647 Cu2+ + 0.00309647 Siroheme + 0.00309647 Ca2+ + 0.00309647 Zn2+ + 0.00309647 Tetrahydrofolate + DNA replication + 0.00309647 2-Demethylmenaquinone 8 + 0.00309647 Pyridoxal phosphate + 0.375389 L-Leucine + 0.241799 L-Isoleucine + 0.427934 L-Alanine + 0.00309647 K+ + 0.010648 Stearoylcardiolipin (B. subtilis) + 0.200831 L-Asparagine + 0.010648 Diisoheptadecanoylphosphatidylethanolamine + 0.010648 Phosphatidylglycerol dioctadecanoyl + 0.00309647 S-Adenosyl-L-methionine + 0.00309647 Cl- + 0.127801 L-Methionine + 0.00309647 NADP → 40 H+ + Biomass + 39.9969 Phosphate + 0.00309647 Dimethylbenzimidazole + 0.00309647 apo-ACP + 0.484568 PPi + 40 ADP + 0.00309647 Cobinamide + 0.0250106 Peptidoglycan polymer (n-1 subunits) in the cytosol. GramNegativeBiomass auto biomass, no gene assigned.
- Peptidoglycan polymer (n-1 subunits) + Undecaprenyl-diphospho-N-acetylmuramoyl--N-acetylglucosamine-L-ala-D-glu-meso-2-6-diaminopimeloyl-D-ala-D-ala → Bactoprenyl diphosphate + Peptidoglycan polymer (n subunits) in the cytosol. Peptidoglycan subunit synthesis, no gene assigned.
- H2O + ala-L-asp-L ⇌ L-Alanine + L-Aspartate in the cytosol. aminopeptidase (EC 3.4.13.18), encoded by A6A26_22695.
- H2O + Ala-His ⇌ L-Alanine + L-Histidine in the cytosol. aminopeptidase (EC 3.4.13.18), encoded by A6A26_22695.
- H2O + H+ + met-L-ala-L ⇌ L-Alanine + L-Methionine in the cytosol. methionyl aminopeptidase, encoded by A6A26_22695.
- H+ + ALCTT → CO2 + ACTN in the cytosol. 2-Acetolactate carboxy-lyase (EC 4.1.1.5), encoded by A6A26_22625.
- H2O + gly-pro-L → Glycine + L-Proline in the cytosol. methionyl aminopeptidase, encoded by A6A26_22695.
- H2O + Ala-Leu → L-Alanine + L-Leucine in the cytosol. aminopeptidase (EC 3.4.13.18), encoded by A6A26_22695.
- H2O + 5-Hydroxyisourate → CO2 + H+ + (R)-Allantoin in the cytosol. rxn04132, no gene assigned.
- TPP + ALCTT ⇌ Pyruvate + 2-Hydroxyethyl-ThPP in the cytosol. 2-Acetolactate pyruvate-lyase (carboxylating) (EC 2.2.1.6), encoded by A6A26_22620.
- CO2 + Pyruvate + SHCHC → H+ + 2-Oxoglutarate + Isochorismate in the cytosol. menaquinone biosynthesis protein-related (EC 4.1.1.71, 2.5.1.64, 4.1.3.-), no gene assigned.
- Pyruvate + D-Arabinose → KDO in the cytosol. 3-deoxy-D-manno-octulosonate D-arabinose-lyase (pyruvate-forming) (EC 4.1.2.23), no gene assigned.
- H2O + cellobiose 6-phoshate → D-Glucose + D-glucose-6-phosphate in the cytosol. 6-phospho-beta-D-glucosyl-(1->4)-D-glucose 6-phosphoglucohydrolase (EC 3.2.1.86), encoded by A6A26_22740.
- H2O + 5-Hydroxyisourate → CO2 + H+ + Allantoin in the cytosol. rxn04133, no gene assigned.
- NADP + Protein dithiol ⇌ NADPH + H+ + Protein disulfide in the cytosol. protein-dithiol:NADP+ oxidoreductase (EC 1.8.1.8), encoded by A6A26_23300.
- 2-Octaprenyl-6-methoxyphenol + O2 → 2-Octaprenyl-6-methoxy-1,4-benzoquinone + H2O in the cytosol. 2-octaprenyl-6-methoxyphenol hydroxylase, no gene assigned.
- 2 Phosphatidylglycerol dioctadecanoyl → Glycerol + Stearoylcardiolipin (B. subtilis) in the cytosol. stearoyl-cardiolipin synthase, no gene assigned.
- 2 2-Octaprenylphenol + O2 → 2 2-Octaprenyl-6-hydroxyphenol in the cytosol. 2-octaprenylphenol hydroxylase, no gene assigned.
- 2 H2O2 + ProtoporphyrinogenIX + 2 CO2 → 2 H+ + 2 O2 + CoproporphyrinogenIII in the cytosol. coproporphyrinogen oxidase, no gene assigned.
- Isopentenyldiphosphate + all-trans-Heptaprenyl diphosphate → PPi + Farnesylfarnesylgeraniol + H+ in the cytosol. rxn12008 (EC 2.5.1.-), no gene assigned.
- H+ + 3',5'-Cyclic CMP + PPi → CTP in the cytosol. CTP diphosphate-lyase (cyclizing; 3',5'-cyclic-CMP-forming) (EC 4.6.1.6), no gene assigned.
- 1,2-dianteisoheptadecanoyl-sn-glycerol 3-phosphate + CTP → PPi + CDP-1,2-dianteisoheptadecanoylglycerol + H+ in the cytosol. anteisoheptadecanoyl-phosphatidate cytidylyltransferase (EC 2.7.7.41), no gene assigned.
- L-Serine + CDP-1,2-dianteisoheptadecanoylglycerol → 2 H+ + CMP + Dianteisoheptadecanoylphosphatidylserine in the cytosol. anteisoheptadecanoyl-CDPdiacylglycerol-serine O-phosphatidyltransferase (EC 2.7.8.8), no gene assigned.
- Dianteisoheptadecanoylphosphatidylserine + 2 H+ → CO2 + Dianteisoheptadecanoylphosphatidylethanolamine in the cytosol. anteisoheptadecanoyl-phosphatidylserine decarboxylase (EC 4.1.1.65), no gene assigned.
- Glycerol-3-phosphate + CDP-1,2-dianteisoheptadecanoylglycerol → CMP + Dianteisoheptadecanoylphosphatidylglycerophosphate in the cytosol. anteisoheptadecanoyl-CDPdiacylglycerol:sn-glycerol-3-phosphate 3-phosphatidyltransferase (EC 2.7.8.5), no gene assigned.
- H2O + Dianteisoheptadecanoylphosphatidylglycerophosphate → Phosphate + Dianteisoheptadecanoylphosphatidylglycerol + H+ in the cytosol. anteisoheptadecanoyl-Phosphatidylglycerophosphate phosphohydrolase (EC 3.1.3.27), no gene assigned.
- 2 Dianteisoheptadecanoylphosphatidylglycerol → Glycerol + Anteisoheptadecanoylcardiolipin (B. subtilis) in the cytosol. anteisoheptadecanoyl-cardiolipin synthase, no gene assigned.
- CTP + 1,2-diisoheptadecanoyl-sn-glycerol 3-phosphate → H+ + PPi + CDP-1,2-diisoheptadecanoylglycerol in the cytosol. isoheptadecanoyl-phosphatidate cytidylyltransferase (EC 2.7.7.41), no gene assigned.
- CDP-1,2-diisoheptadecanoylglycerol + Glycerol-3-phosphate → Diisoheptadecanoylphosphatidylglycerophosphate + CMP in the cytosol. isoheptadecanoyl-CDPdiacylglycerol:sn-glycerol-3-phosphate 3-phosphatidyltransferase (EC 2.7.8.5), no gene assigned.
- Diisoheptadecanoylphosphatidylglycerophosphate + H2O → Phosphate + H+ + Diisoheptadecanoylphosphatidylglycerol in the cytosol. isoheptadecanoyl-Phosphatidylglycerophosphate phosphohydrolase (EC 3.1.3.27), no gene assigned.
- 2 Diisoheptadecanoylphosphatidylglycerol → Glycerol + Isoheptadecanoylcardiolipin (B. subtilis) in the cytosol. isoheptadecanoyl-cardiolipin synthase, no gene assigned.
- CDP-1,2-diisoheptadecanoylglycerol + L-Serine → Diisoheptadecanoylphosphatidylserine + 2 H+ + CMP in the cytosol. isoheptadecanoyl-CDPdiacylglycerol-serine O-phosphatidyltransferase (EC 2.7.8.8), no gene assigned.
- 2 H+ + Diisoheptadecanoylphosphatidylserine → CO2 + Diisoheptadecanoylphosphatidylethanolamine in the cytosol. isoheptadecanoyl-phosphatidylserine decarboxylase (EC 4.1.1.65), no gene assigned.
- Sedoheptulose 1,7-bisphosphate + UDP + H+ → Sedoheptulose7-phosphate + UTP in the cytosol. UTP:Sedoheptulose 7-phosphate 1-phosphotransferase (EC 2.7.1.11), no gene assigned.
- H2O + Tetradecenoyl-ACP → HMA in the cytosol. (3R)-3-Hydroxypalmitoyl-[acyl-carrier-protein] hydro-lyase, no gene assigned.
- Menaquinone 7 + S-Adenosyl-homocysteine + H+ → 2dmmq7 + S-Adenosyl-L-methionine in the cytosol. S-adenosylmethione:2-demthylmenaquinone methyltransferase (menaquinone 7), no gene assigned.
- dTDP + NADP + H+ → NAD + TTP in the cytosol. NAD kinase (dTTP) (EC 2.7.1.23), no gene assigned.
- 2 Phosphate + Maltose → 2 Glucose-1-phosphate + H2O in the cytosol. alpha-D-Glucose-1-phosphate:alpha-D-glucose-1-phosphate 4-alpha-D-glucosyltransferase (dephosphorylating) (EC 2.4.1.139), no gene assigned.
- 11-methyl-trans-dodec-2-enoyl-ACP + NADH + H+ → NAD + 11-methyl-dodecanoyl-ACP in the cytosol. 11-methyl-trans-dodec-2-enoyl-ACP:NAD+ oxidoreductase (A-specific) (EC 1.3.1.0), no gene assigned.
- 11-methyl-dodecanoyl-ACP + Malonyl-acyl-carrierprotein- → 13-methyl-3-oxo-tetra-decanoyl-ACP + CO2 + ACP in the cytosol. 11-methyl-dodecanoyl-ACP:malonyl-[acyl-carrier-protein] C-acyltransferase (decarboxylating) (EC 2.3.1.0), no gene assigned.
- 2-Methylbutyryl-CoA + ACP → 2-methylbutyryl-ACP + CoA + H+ in the cytosol. 2-methylbutanoyl-CoA:[acyl-carrier-protein] transferase (EC 2.3.1.0), no gene assigned.
- Malonyl-acyl-carrierprotein- + 2-methylbutyryl-ACP → ACP + CO2 + 4-methyl-3-oxo-hexanoyl-ACP in the cytosol. 4-methyl-3-oxo-hexanoyl-ACP:malonyl-[acyl-carrier-protein] C-acyltransferase (decarboxylating) (EC 2.3.1.0), no gene assigned.
- ACP + Isovaleryl-CoA → isovaleryl-ACP + H+ + CoA in the cytosol. 3-methylbutanoyl-CoA:[acyl-carrier-protein] transferase (EC 2.3.1.0), no gene assigned.
- isovaleryl-ACP + Malonyl-acyl-carrierprotein- → ACP + CO2 + 5-methyl-3-oxo-hexanoyl-ACP in the cytosol. 3-methylbutanoyl-ACP:malonyl-[acyl-carrier-protein] C-acyltransferase (decarboxylating) (EC 2.3.1.0), no gene assigned.
- 5-methyl-3-oxo-hexanoyl-ACP + H+ + NADPH → 5-methyl-3-hydroxy-hexanoyl-ACP + NADP in the cytosol. 5-methyl-3-oxo-hexanoyl-ACP:NADP+ oxidoreductase (EC 1.1.1.0), no gene assigned.
- 5-methyl-3-hydroxy-hexanoyl-ACP → H2O + 5-methyl-trans-hex-2-enoyl-ACP in the cytosol. 5-methyl-3-hydroxy-hexanoyl-ACP hydro-lyase (EC 4.2.1.0), no gene assigned.
- 5-methyl-trans-hex-2-enoyl-ACP + NADPH + H+ → NADP + 5-methyl-hexanoyl-ACP in the cytosol. 5-methyl-trans-hex-2-enoyl-ACP:NADP+ oxidoreductase (A-specific) (EC 1.3.1.0), no gene assigned.
- Malonyl-acyl-carrierprotein- + 5-methyl-hexanoyl-ACP → 7-methyl-3-oxo-octanoyl-ACP + ACP + CO2 in the cytosol. 5-methyl-hexanoyl-ACP:malonyl-[acyl-carrier-protein] C-acyltransferase (decarboxylating) (EC 2.3.1.0), no gene assigned.
- 7-methyl-3-oxo-octanoyl-ACP + NADPH + H+ → 7-methyl-3-hydroxy-octanoyl-ACP + NADP in the cytosol. 7-methyl-3-oxo-octanoyl-ACP:NADP+ oxidoreductase (EC 1.1.1.0), no gene assigned.
- 7-methyl-3-hydroxy-octanoyl-ACP → H2O + 7-methyl-trans-oct-2-enoyl-ACP in the cytosol. 7-methyl-3-hydroxy-octanoyl-ACP hydro-lyase (EC 4.2.1.0), no gene assigned.
- 7-methyl-trans-oct-2-enoyl-ACP + NADH + H+ → NAD + 7-methyl-octanoyl-ACP in the cytosol. 7-methyl-trans-oct-2-enoyl-ACP:NAD+ oxidoreductase (A-specific) (EC 1.3.1.0), no gene assigned.
- Malonyl-acyl-carrierprotein- + 7-methyl-octanoyl-ACP → ACP + CO2 + 9-methyl-3-oxo-decanoyl-ACP in the cytosol. 7-methyl-octanoyl-ACP:malonyl-[acyl-carrier-protein] C-acyltransferase (decarboxylating) (EC 2.3.1.0), no gene assigned.
- 9-methyl-3-oxo-decanoyl-ACP + H+ + NADPH → 9-methyl-3-hydroxy-decanoyl-ACP + NADP in the cytosol. 9-methyl-3-oxo-decanoyl-ACP:NADP+ oxidoreductase (EC 1.1.1.0), no gene assigned.
- 9-methyl-3-hydroxy-decanoyl-ACP → H2O + 9-methyl-trans-dec-2-enoyl-ACP in the cytosol. 9-methyl-3-hydroxy-decanoyl-ACP hydro-lyase (EC 4.2.1.0), no gene assigned.
- NADH + 9-methyl-trans-dec-2-enoyl-ACP + H+ → 9-methyl-decanoyl-ACP + NAD in the cytosol. 9-methyl-trans-dec-2-enoyl-ACP:NAD+ oxidoreductase (A-specific) (EC 1.3.1.0), no gene assigned.
- Malonyl-acyl-carrierprotein- + 9-methyl-decanoyl-ACP → ACP + 11-methyl-3-oxo-dodecanoyl-ACP + CO2 in the cytosol. 9-methyl-decanoyl-ACP:malonyl-[acyl-carrier-protein] C-acyltransferase (decarboxylating) (EC 2.3.1.0), no gene assigned.
- 11-methyl-3-oxo-dodecanoyl-ACP + H+ + NADPH → 11-methyl-3-hydroxy-dodecanoyl-ACP + NADP in the cytosol. 11-methyl-3-oxo-dodecanoyl-ACP:NADP+ oxidoreductase (EC 1.1.1.0), no gene assigned.
- 11-methyl-3-hydroxy-dodecanoyl-ACP → 11-methyl-trans-dodec-2-enoyl-ACP + H2O in the cytosol. 11-methyl-3-hydroxy-dodecanoyl-ACP hydro-lyase (EC 4.2.1.0), no gene assigned.
- NADPH + H+ + 4-methyl-3-oxo-hexanoyl-ACP → 4-methyl-3-hydroxy-hexanoyl-ACP + NADP in the cytosol. 4-methyl-3-oxo-hexanoyl-ACP:NADP+ oxidoreductase (EC 1.1.1.0), no gene assigned.
- 4-methyl-3-hydroxy-hexanoyl-ACP → 4-methyl-trans-hex-2-enoyl-ACP + H2O in the cytosol. 4-methyl-3-hydroxy-hexanoyl-ACP hydro-lyase (EC 4.2.1.0), no gene assigned.
- H+ + NADPH + 4-methyl-trans-hex-2-enoyl-ACP → 4-methyl-hexanoyl-ACP + NADP in the cytosol. 4-methyl-trans-hex-2-enoyl-ACP:NADP+ oxidoreductase (A-specific) (EC 1.3.1.0), no gene assigned.
- Malonyl-acyl-carrierprotein- + 4-methyl-hexanoyl-ACP → 6-methyl-3-oxo-octanoyl-ACP + ACP + CO2 in the cytosol. 4-methyl-hexanoyl-ACP:malonyl-[acyl-carrier-protein] C-acyltransferase (decarboxylating) (EC 2.3.1.0), no gene assigned.
- 6-methyl-3-oxo-octanoyl-ACP + NADPH + H+ → 6-methyl-3-hydroxy-octanoyl-ACP + NADP in the cytosol. 6-methyl-3-oxo-octanoyl-ACP:NADP+ oxidoreductase (EC 1.1.1.0), no gene assigned.
- 6-methyl-3-hydroxy-octanoyl-ACP → 6-methyl-trans-oct-2-enoyl-ACP + H2O in the cytosol. 6-methyl-3-hydroxy-octanoyl-ACP hydro-lyase (EC 4.2.1.0), no gene assigned.
- H+ + 6-methyl-trans-oct-2-enoyl-ACP + NADH → 6-methyl-octanoyl-ACP + NAD in the cytosol. 6-methyl-trans-oct-2-enoyl-ACP:NAD+ oxidoreductase (A-specific) (EC 1.3.1.0), no gene assigned.
- Malonyl-acyl-carrierprotein- + 6-methyl-octanoyl-ACP → 8-methyl-3-oxo-decanoyl-ACP + ACP + CO2 in the cytosol. 6-methyl-octanoyl-ACP:malonyl-[acyl-carrier-protein] C-acyltransferase (decarboxylating) (EC 2.3.1.0), no gene assigned.
- NADPH + 8-methyl-3-oxo-decanoyl-ACP + H+ → NADP + 8-methyl-3-hydroxy-decanoyl-ACP in the cytosol. 8-methyl-3-oxo-decanoyl-ACP:NADP+ oxidoreductase (EC 1.1.1.0), no gene assigned.
- 8-methyl-3-hydroxy-decanoyl-ACP → 8-methyl-trans-dec-2-enoyl-ACP + H2O in the cytosol. 8-methyl-3-hydroxy-decanoyl-ACP hydro-lyase (EC 4.2.1.0), no gene assigned.
- 8-methyl-trans-dec-2-enoyl-ACP + NADH + H+ → 8-methyl-decanoyl-ACP + NAD in the cytosol. 8-methyl-trans-dec-2-enoyl-ACP:NAD+ oxidoreductase (A-specific) (EC 1.3.1.0), no gene assigned.
- Malonyl-acyl-carrierprotein- + 8-methyl-decanoyl-ACP → ACP + 10-methyl-3-oxo-dodecanoyl-ACP + CO2 in the cytosol. 8-methyl-decanoyl-ACP:malonyl-[acyl-carrier-protein] C-acyltransferase (decarboxylating) (EC 2.3.1.0), no gene assigned.
- NADPH + H+ + 10-methyl-3-oxo-dodecanoyl-ACP → NADP + 10-methyl-3-hydroxy-dodecanoyl-ACP in the cytosol. 10-methyl-3-oxo-dodecanoyl-ACP:NADP+ oxidoreductase (EC 1.1.1.0), no gene assigned.
- 10-methyl-3-hydroxy-dodecanoyl-ACP → H2O + 10-methyl-trans-dodec-2-enoyl-ACP in the cytosol. 10-methyl-3-hydroxy-dodecanoyl-ACP hydro-lyase (EC 4.2.1.0), no gene assigned.
- 10-methyl-trans-dodec-2-enoyl-ACP + NADPH + H+ → NADP + 10-methyl-dodecanoyl-ACP in the cytosol. 10-methyl-trans-dodec-2-enoyl-ACP:NADP+ oxidoreductase (A-specific) (EC 1.3.1.0), no gene assigned.
- 10-methyl-dodecanoyl-ACP + Malonyl-acyl-carrierprotein- → CO2 + 12-methyl-3-oxo-tetra-decanoyl-ACP + ACP in the cytosol. 10-methyl-dodecanoyl-ACP:malonyl-[acyl-carrier-protein] C-acyltransferase (decarboxylating) (EC 2.3.1.0), no gene assigned.
- H+ + 12-methyl-3-oxo-tetra-decanoyl-ACP + NADPH → 12-methyl-3-hydroxy-tetra-decanoyl-ACP + NADP in the cytosol. 12-methyl-3-oxo-tetra-decanoyl-ACP:NADP+ oxidoreductase (EC 1.1.1.0), no gene assigned.
- 12-methyl-3-hydroxy-tetra-decanoyl-ACP → 12-methyl-trans-tetra-dec-2-enoyl-ACP + H2O in the cytosol. 12-methyl-3-hydroxy-tetra-decanoyl-ACP hydro-lyase (EC 4.2.1.0), no gene assigned.
- NADH + 12-methyl-trans-tetra-dec-2-enoyl-ACP + H+ → 12-methyl-tetra-decanoyl-ACP + NAD in the cytosol. 12-methyl-trans-tetra-dec-2-enoyl-ACP:NAD+ oxidoreductase (A-specific) (EC 1.3.1.0), no gene assigned.
- 12-methyl-tetra-decanoyl-ACP + Malonyl-acyl-carrierprotein- → ACP + 14-methyl-3-oxo-hexa-decanoyl-ACP + CO2 in the cytosol. 12-methyl-tetra-decanoyl-ACP:malonyl-[acyl-carrier-protein] C-acyltransferase (decarboxylating) (EC 2.3.1.0), no gene assigned.
- 14-methyl-3-oxo-hexa-decanoyl-ACP + NADPH + H+ → NADP + 14-methyl-3-hydroxy-hexa-decanoyl-ACP in the cytosol. 14-methyl-3-oxo-hexa-decanoyl-ACP:NADP+ oxidoreductase (EC 1.1.1.0), no gene assigned.
- 14-methyl-3-hydroxy-hexa-decanoyl-ACP → H2O + 14-methyl-trans-hexa-dec-2-enoyl-ACP in the cytosol. 14-methyl-3-hydroxy-hexa-decanoyl-ACP hydro-lyase (EC 4.2.1.0), no gene assigned.
- H+ + 14-methyl-trans-hexa-dec-2-enoyl-ACP + NADPH → NADP + 14-methyl-hexa-decanoyl-ACP in the cytosol. 14-methyl-trans-hexa-dec-2-enoyl-ACP:NADP+ oxidoreductase (A-specific) (EC 1.3.1.0), no gene assigned.
- 14-methyl-hexa-decanoyl-ACP + 2 H+ + CoA → ACP + fa12coa in the cytosol. 14-methyl-hexa-decanoyl-ACP:[acyl-carrier-protein] transferase (EC 2.3.1.0), no gene assigned.
- 1-anteisoheptadecanoyl-sn-glycerol 3-phosphate + fa12coa → 1,2-dianteisoheptadecanoyl-sn-glycerol 3-phosphate + H+ + CoA in the cytosol. anteisoheptadecanoyl-1-acylglycerol-3-phosphate O-acyltransferase (EC 2.3.1.51), no gene assigned.
- fa12coa + Glycerol-3-phosphate → CoA + 1-anteisoheptadecanoyl-sn-glycerol 3-phosphate in the cytosol. anteisoheptadecanoyl-glycerol-3-phosphate O-acyltransferase (EC 2.3.1.15), no gene assigned.
- 13-methyl-3-oxo-tetra-decanoyl-ACP + H+ + NADPH → 13-methyl-3-hydroxy-tetra-decanoyl-ACP + NADP in the cytosol. 13-methyl-3-oxo-tetra-decanoyl-ACP:NADP+ oxidoreductase (EC 1.1.1.0), no gene assigned.
- 13-methyl-3-hydroxy-tetra-decanoyl-ACP → H2O + 13-methyl-trans-tetra-dec-2-enoyl-ACP in the cytosol. 13-methyl-3-hydroxy-tetra-decanoyl-ACP hydro-lyase (EC 4.2.1.0), no gene assigned.
- NADH + 13-methyl-trans-tetra-dec-2-enoyl-ACP + H+ → 13-methyl-tetra-decanoyl-ACP + NAD in the cytosol. 13-methyl-trans-tetra-dec-2-enoyl-ACP:NAD+ oxidoreductase (A-specific) (EC 1.3.1.0), no gene assigned.
- Malonyl-acyl-carrierprotein- + 13-methyl-tetra-decanoyl-ACP → CO2 + 15-methyl-3-oxo-hexa-decanoyl-ACP + ACP in the cytosol. 13-methyl-tetra-decanoyl-ACP:malonyl-[acyl-carrier-protein] C-acyltransferase (decarboxylating) (EC 2.3.1.0), no gene assigned.
- 15-methyl-3-oxo-hexa-decanoyl-ACP + NADPH + H+ → NADP + 15-methyl-3-hydroxy-hexa-decanoyl-ACP in the cytosol. 15-methyl-3-oxo-hexa-decanoyl-ACP:NADP+ oxidoreductase (EC 1.1.1.0), no gene assigned.
- 15-methyl-3-hydroxy-hexa-decanoyl-ACP → H2O + 15-methyl-trans-hexa-dec-2-enoyl-ACP in the cytosol. 15-methyl-3-hydroxy-hexa-decanoyl-ACP hydro-lyase (EC 4.2.1.0), no gene assigned.
- H+ + NADPH + 15-methyl-trans-hexa-dec-2-enoyl-ACP → 15-methyl-hexa-decanoyl-ACP + NADP in the cytosol. 15-methyl-trans-hexa-dec-2-enoyl-ACP:NADP+ oxidoreductase (A-specific) (EC 1.3.1.0), no gene assigned.
- 2 H+ + CoA + 15-methyl-hexa-decanoyl-ACP → ACP + fa11coa in the cytosol. 15-methyl-hexa-decanoyl-ACP:[acyl-carrier-protein] transferase (EC 2.3.1.0), no gene assigned.
- fa11coa + Glycerol-3-phosphate → 1-isoheptadecanoyl-sn-glycerol 3-phosphate + CoA in the cytosol. isoheptadecanoyl-glycerol-3-phosphate O-acyltransferase (EC 2.3.1.15), no gene assigned.
- 1-isoheptadecanoyl-sn-glycerol 3-phosphate + fa11coa → 1,2-diisoheptadecanoyl-sn-glycerol 3-phosphate + CoA + H+ in the cytosol. isoheptadecanoyl-1-acylglycerol-3-phosphate O-acyltransferase (EC 2.3.1.51), no gene assigned.